Sphingolipid metabolism - Burkholderia mallei BMQ
KEGG pathway bmaq00600
Organism: Burkholderia mallei BMQ (Prokaryotes > Bacteria > Betaproteobacteria > Burkholderia)
Genes are placed on KEGG's reference pathway by orthology. The organism may not use every step.
Class: Metabolism > Lipid metabolism

Reactions
  N-Acylsphingosine => Glucosylceramide. UDP-glucose + N-Acylsphingosine <=> UDP + Glucosylceramide (R01497, EC 2.4.1.80). Catalysed by ceramide glucosyltransferase: DM76_530.
  Gangliotriaosylceramide-II3 sulfate => Lactosylceramide sulfate. Gangliotriaosylceramide-II3 sulfate + H2O <=> Lactosylceramide sulfate + N-Acetyl-D-galactosamine (R12963, EC 3.2.1.52). Catalysed by hexosaminidase: chb (DM76_999).
  Globoside => alpha-D-Galactosyl-(1->4)-beta-D-galactosyl-(1->4)-beta-D-glucosyl-(1<->1)-ceramide. alpha-D-Galactosyl-(1->4)-beta-D-galactosyl-(1->4)-beta-D-glucosyl-(1<->1)-ceramide + N-Acetyl-D-galactosamine <=> Globoside + H2O (R04184, EC 3.2.1.52). Catalysed by hexosaminidase: chb.
  N-Acetyl-D-galactosaminyl-(N-acetylneuraminyl)-D-galactosyl-D-glucosylceramide => GM3. N-Acetyl-D-galactosaminyl-(N-acetylneuraminyl)-D-galactosyl-D-glucosylceramide + H2O <=> GM3 + N-Acetyl-D-galactosamine (R04586, EC 3.2.1.52). Catalysed by hexosaminidase: chb.
  GA2 => Lactosylceramide. GA2 + H2O <=> Lactosylceramide + N-Acetyl-D-galactosamine (R03492, EC 3.2.1.52). Catalysed by hexosaminidase: chb.
